One subsystem of 168 (SBRG/bigg_models), a genome-scale metabolic model of an organism or community that the file does not name: 23 reactions and 24 genes.

reaction | equation | compartment | EC | gene rule | PMID
3-deoxy-D-arabino-heptulosonate 7-phosphate synthetase | Phosphoenolpyruvate + D-Erythrose 4-phosphate + H2O -> 2-Dehydro-3-deoxy-D-arabino-heptonate 7-phosphate + Phosphate | cytosol | 2.5.1.54 | UTI89_C2934 or UTI89_C0751 or UTI89_C1897 | -
3-dehydroquinate synthase | 2-Dehydro-3-deoxy-D-arabino-heptonate 7-phosphate -> Phosphate + 3-Dehydroquinate | cytosol | 4.2.3.4 | UTI89_C3887 | -
3-dehydroquinate dehydratase, irreversible | 3-Dehydroquinate -> H2O + 3-Dehydroshikimate | cytosol | 4.2.1.10 | UTI89_C1885 | -
Shikimate dehydrogenase | 3-Dehydroshikimate + H+ + NADPH <-> Shikimate + NADP+ | cytosol | 1.1.1.25, 1.1.1.282 | UTI89_C1884 or UTI89_C3726 | -
Shikimate kinase | Shikimate + ATP -> Shikimate 5-phosphate + H+ + ADP | cytosol | 2.7.1.71 | UTI89_C3888 or UTI89_C0407 | -
3-phosphoshikimate 1-carboxyvinyltransferase | Phosphoenolpyruvate + Shikimate 5-phosphate <-> 5-O-(1-Carboxyvinyl)-3-phosphoshikimate + Phosphate | cytosol | 2.5.1.19 | UTI89_C0979 | -
Chorismate synthase | 5-O-(1-Carboxyvinyl)-3-phosphoshikimate -> Phosphate + chorismate | cytosol | 4.2.3.5 | UTI89_C2614 | -
Anthranilate synthase | L-Glutamine + chorismate -> Anthranilate + Pyruvate + H+ + L-Glutamate | cytosol | 4.1.3.27 | UTI89_C1532 and UTI89_C1533 | -
Acetyl-CoA:anthranilate acetyltransferase | Anthranilate + Acetyl-CoA -> N-Acetylanthranilate + CoA | cytosol | - | UTI89_C1681 | -
Anthranilate phosphoribosyltransferase | Anthranilate + 5-Phospho-alpha-D-ribose 1-diphosphate -> N-(5-Phospho-D-ribosyl)anthranilate + Diphosphate | cytosol | 2.4.2.18 | UTI89_C1532 | -
Phosphoribosylanthranilate isomerase (irreversible) | N-(5-Phospho-D-ribosyl)anthranilate -> 1-(2-Carboxyphenylamino)-1-deoxy-D-ribulose 5-phosphate | cytosol | 5.3.1.24 | UTI89_C1531 | -
Indole-3-glycerol-phosphate synthase | 1-(2-Carboxyphenylamino)-1-deoxy-D-ribulose 5-phosphate + H+ -> C'-(3-Indolyl)-glycerol 3-phosphate + CO2 + H2O | cytosol | 4.1.1.48 | UTI89_C1531 | -
Tryptophan synthase (indoleglycerol phosphate) | C'-(3-Indolyl)-glycerol 3-phosphate + L-Serine -> L-Tryptophan + Glyceraldehyde 3-phosphate + H2O | cytosol | 4.2.1.20 | UTI89_C1529 and UTI89_C1530 | -
Tryptophanase (L-tryptophan) | L-Tryptophan + H2O <-> Ammonium + Indole + Pyruvate | cytosol | 4.1.99.1 | UTI89_C4261 | -
Tryptophan synthase (indole) | Indole + L-Serine -> L-Tryptophan + H2O | cytosol | 4.2.1.122, 4.2.1.20 | UTI89_C1529 and UTI89_C1530 | -
Tryptophan synthase (indoleglycerol phosphate) | C'-(3-Indolyl)-glycerol 3-phosphate -> Indole + Glyceraldehyde 3-phosphate | cytosol | 4.1.2.8, 4.2.1.20 | UTI89_C1529 and UTI89_C1530 | -
Phenylalanine transaminase | 2-Oxoglutarate + L-Phenylalanine <-> Phenylpyruvate + L-Glutamate | cytosol | 2.6.1.1, 2.6.1.5, 2.6.1.57 | UTI89_C4629 or UTI89_C1000 or UTI89_C4326 | -
Tyrosine transaminase | 2-Oxoglutarate + L-Tyrosine <-> L-Glutamate + 3-(4-Hydroxyphenyl)pyruvate | cytosol | 2.6.1.1, 2.6.1.5, 2.6.1.57 | UTI89_C4629 or UTI89_C1000 | -
Chorismate mutase | chorismate -> Prephenate | cytosol | 5.4.99.5 | UTI89_C2932 or UTI89_C2933 | -
Prephenate dehydrogenase | NAD+ + Prephenate -> NADH + 3-(4-Hydroxyphenyl)pyruvate + CO2 | cytosol | 1.3.1.12 | UTI89_C2933 | -
Prephenate dehydratase | Prephenate + H+ -> CO2 + H2O + Phenylpyruvate | cytosol | 4.2.1.51, 4.2.1.91 | UTI89_C2932 | -
Quinate dehydrogenase | NAD+ + Quinate <-> 3-Dehydroquinate + NADH + 2 H+ | cytosol | 1.1.1.24, 1.1.1.282 | UTI89_C1884 | -
Phospho-L-tyrosine phosphatase (periplasmic) | H2O + Phosphotyrosine -> Phosphate + L-Tyrosine | periplasm | - | UTI89_C4641 | -

Subsystem: Tyrosine, Tryptophan, and Phenylalanine Metabolism